Methionine Metabolism in an organism or community that the file does not name
Subsystem of SRR9274669.asm1 (Gibbons-Lab/2021_microbiome_course_data), a genome-scale metabolic model of an organism or community that the file does not name. It holds 27 reactions and 21 genes.
The model file names no subsystems; reactions are grouped by the subsystem or pathway that their identifiers have in BiGG, VMH, KEGG or MetaCyc, so a group may be only a fragment of its pathway.

- 1,2-Dihydroxy-5-(methylthio)pent-1-en-3-one + O2 -> 4-Methylthio-2-oxobutanoate + Formate + H+ in the cytosol. Acireductone dioxygenase (EC 1.13.11.54), no gene assigned. Rhea 24504, 24505; KEGG R07364; MetaNetX MNXR95227.
- 4-Methylthio-2-oxobutanoate + L-Glutamate <-> 2-Oxoglutarate + H+ + L-Methionine in the cytosol. Methionine transaminase (EC 2.6.1.5, 2.6.1.57), encoded by k141_101_45 or k141_55_27. Rhea 25796, 25797; KEGG R07396; MetaNetX MNXR95923.
- ATP + H2O + L-Methionine -> S-Adenosyl-L-methionine + Phosphate + Diphosphate in the cytosol. Methionine adenosyltransferase (EC 2.5.1.6), encoded by k141_214_9 or (k141_149_4 and k141_214_9). Rhea 21080, 21081; KEGG R00177; MetaNetX MNXR101407.
- S-Adenosyl-L-methionine + Cytosine <-> 5-Methylcytosine + S-Adenosyl-L-homocysteine + H+ in the cytosol. Cytosine 5 methyltransferase (EC 2.1.1.37), encoded by k141_280_7. MetaNetX MNXR97062.
- S-Adenosyl-L-homocysteine + H2O -> Adenine + S-Ribosyl-L-homocysteine in the cytosol. S-adenosylhomocysteine nucleosidase (EC 3.2.2.9), encoded by k141_92_73. Rhea 17805, 17806; KEGG R00194; MetaNetX MNXR95625.
- S-Adenosyl-L-homocysteine + H2O <-> Adenosine + L-Homocysteine in the cytosol. Adenosylhomocysteinase (EC 3.3.1.1), encoded by k141_155_18. Rhea 21708, 21709; KEGG R00192; MetaNetX MNXR95492.
- L-Homocysteine + L-Serine -> L-Cystathionine + H2O in the cytosol. Cystathionine beta synthase (EC 4.2.1.22), encoded by k141_209_148 or k141_249_9. Rhea 10112, 10113; KEGG R01290; MetaNetX MNXR97019.
- L-Cystathionine + H2O -> 2-Oxobutanoate + L-Cysteine + Ammonium in the cytosol. Cystathionine g lyase (EC 4.4.1.1), encoded by k141_110_24. Rhea 14005, 14006; KEGG R01001; MetaNetX MNXR97012.
- O Acetyl L homoserine + L-Cysteine <-> Acetate + L-Cystathionine + H+ in the cytosol. Metb1 (rev) (EC 2.5.1.48), encoded by k141_91_19. Rhea 30931, 30932; KEGG R03217; MetaNetX MNXR95637.
- Acetate + H+ + L-Homocysteine + Sulfite + Oxidized thioredoxin -> O Acetyl L homoserine + Reduced thioredoxin + Thiosulfate in the cytosol. HCYSS2, encoded by k141_110_24.
- O Acetyl L homoserine + Methanethiol -> Acetate + H+ + L-Methionine in the cytosol. O acetylhomoserine  thiol  lyase (EC 2.5.1.49), encoded by k141_110_24 or (k141_249_9 and k141_91_19). Rhea 10048, 10049; KEGG R00651; MetaNetX MNXR95634.
- H2O + L-Methionine -> 2-Oxobutanoate + Methanethiol + Ammonium in the cytosol. Methionine g lyase (EC 4.4.1.11), encoded by k141_110_24. Rhea 23800, 23801; KEGG R00654; MetaNetX MNXR101474.
- Hydrogen peroxide + L-Methionine -> H2O + L-Methionine Sulfoxide in the cytosol. Methionine oxidation (spontaneous), spontaneous (no gene). MetaNetX MNXR101479.
- L-Methionine Sulfoxide + Reduced thioredoxin -> H2O + L-Methionine + Oxidized thioredoxin in the cytosol. L-methionine-S-oxide reductase (EC 1.8.4.13, 1.8.4.14), encoded by k141_262_75 or k141_37_1 or (k141_249_42 and k141_262_75) or (k141_249_42 and k141_71_14) or (k141_262_75 and k141_37_1) or (k141_37_1 and k141_71_14). KEGG R02025; MetaNetX MNXR101484.
- Hydrogen peroxide + L-Methionine -> H2O + L-methionine-R-sulfoxide in the cytosol. Methionine oxidation 2 (spontaneous), spontaneous (no gene). MetaNetX MNXR138590.
- L-methionine-R-sulfoxide + Reduced thioredoxin -> H2O + L-Methionine + Oxidized thioredoxin in the cytosol. L-methionine-R-sulfoxide reductase (EC 1.8.4.14), encoded by k141_262_75 or k141_37_1 or (k141_249_42 and k141_262_75) or (k141_249_42 and k141_71_14) or (k141_262_75 and k141_37_1) or (k141_37_1 and k141_71_14). KEGG R07608; MetaNetX MNXR138594.
- L-Homocysteine + 5 Methyltetrahydropteroyltri L glutamate C25H36N8O12 <-> Tetrahydropteroyltri L glutamate C24H34N8O12 + L-Methionine in the cytosol. MS_1, encoded by k141_161_13.
- O Acetyl L homoserine + Hydrogen sulfide -> Acetate + H+ + L-Homocysteine in the cytosol. O acetylhomoserine  thiol  lyase (EC 2.5.1.49), encoded by k141_110_24 or k141_91_19. Rhea 27822, 27823; KEGG R01287; MetaNetX MNXR95631.
- S-Adenosyl-L-methionine + L-Homocysteine -> S-Adenosyl-L-homocysteine + H+ + L-Methionine in the cytosol. Homocysteine S-methyltransferase (EC 2.1.1.10), encoded by k141_154_26 or k141_92_67. Rhea 21820, 21821; KEGG R00650; MetaNetX MNXR100577.
- 5-Methyltetrahydrofolate + L-Homocysteine -> H+ + L-Methionine + 5,6,7,8-Tetrahydrofolate in the cytosol. Methionine synthase (EC 2.1.1.13), encoded by k141_154_26. Rhea 11172, 11173; KEGG R00946; MetaNetX MNXR101481.
- Hydrogen sulfide + O-Succinyl-L-homoserine <-> L-Homocysteine + Succinate + H+ in the cytosol. O succinylhomoserine lyase  H2S (EC 2.5.1.-, 2.5.1.48), encoded by k141_110_24 or k141_91_19. Rhea 27826, 27827; KEGG R01288; MetaNetX MNXR104382.
- Hydrogen sulfide + O-Succinyl-L-homoserine <-> H+ + L-Homocysteine + Succinate in the cytosol. O-succinylhomoserine lyase (H2S) (EC 2.5.1.-, 2.5.1.48), encoded by k141_110_24 or k141_91_19. Rhea 27826, 27827; KEGG R01288; MetaNetX MNXR104382.
- L-Cystathionine + H2O -> L-Homocysteine + Ammonium + Pyruvate in the cytosol. Cystathionine b-lyase (EC 4.4.1.8), encoded by k141_106_10 or k141_110_24 or k141_231_3. Rhea 13965, 13966; KEGG R01286; MetaNetX MNXR96469.
- L-Cysteine + O-Succinyl-L-homoserine -> L-Cystathionine + H+ + Succinate in the cytosol. O-succinylhomoserine lyase (L-cysteine) (EC 2.5.1.48), encoded by k141_110_24 or k141_91_19. Rhea 20397, 20398; KEGG R03260; MetaNetX MNXR104380.
- Acetyl-CoA + L-Homoserine -> O Acetyl L homoserine + CoA in the cytosol. Homoserine O trans acetylase (EC 2.3.1.31), encoded by k141_110_24 or k141_55_29. Rhea 13701, 13702; KEGG R01776; MetaNetX MNXR100736.
- L-Homoserine + Succinyl-CoA -> CoA + O-Succinyl-L-homoserine in the cytosol. Homoserine O-succinyltransferase (EC 2.3.1.46), encoded by k141_55_29. Rhea 22008, 22009; KEGG R01777; MetaNetX MNXR100741.
- H2O + O-Succinyl-L-homoserine -> 2-Oxobutanoate + H+ + Ammonium + Succinate in the cytosol. O succinylhomoserine lyase  elimination   reversible (EC 2.5.1.48, 4.2.99.9), encoded by k141_91_19. KEGG R00999; MetaNetX MNXR104384.

Genes: k141_92_73, k141_155_18, k141_110_24, k141_249_9, k141_91_19, k141_101_45, k141_55_27, k141_106_10, k141_231_3, k141_209_148, k141_280_7, k141_154_26, k141_92_67, k141_55_29, k141_214_9, k141_149_4, k141_262_75, k141_37_1, k141_249_42, k141_71_14, k141_161_13